SRR9220520.asm1 (Gibbons-Lab/2021_microbiome_course_data): Nucleotides and nucleic acids
Organism: an organism or community that the file does not name
3 reactions and 2 genes.
The model file names no subsystems; reactions are grouped by the subsystem or pathway that their identifiers have in BiGG, VMH, KEGG or MetaCyc, so a group may be only a fragment of its pathway.

1. Phosphoribosylformylglycinamidine synthase (PRFGS_1), EC 6.3.5.3
   ATP + N2-Formyl-N1-(5-phospho-D-ribosyl)glycinamide + L-Glutamine + H2O → ADP + 2-(Formamido)-N1-(5-phospho-D-ribosyl)acetamidine + L-Glutamate + 2 H+ + Phosphate  (cytosol)
   Genes: k141_14_66

2. Phosphoribosylaminoimidazole synthetase (PRAIS_1), EC 6.3.3.1
   ATP + 2-(Formamido)-N1-(5-phospho-D-ribosyl)acetamidine → ADP + 5-amino-1-(5-phospho-D-ribosyl)imidazole + H+ + Phosphate  (cytosol)
   Genes: k141_14_62

3. Uricase (URIC), EC 1.7.3.3
   2 H2O + O2 + Urate → Allantoin + CO2 + Hydrogen peroxide  (cytosol)